Cardiolipin Biosynthesis CL(a-13:0/i-24:0/a-21:0/a-25:0) (SMP0048876, PW049784)

Organism: Homo sapiens
Category: Disease

Summary
Cardiolipin (CL) is an important component of the inner mitochondrial membrane where it constitutes about 20% of the total lipid composition. It is essential for the optimal function of numerous enzymes that are involved in mitochondrial energy metabolism. (Wikipedia) Cardiolipin biosynthesis occurs mainly in the mitochondria, but there also exists an alternative synthesis route for CDP-diacylglycerol that takes place in the endoplasmic reticulum. This second route may supplement this pathway. All membrane-localized enzymes are coloured dark green in the image. First, dihydroxyacetone phosphate (or glycerone phosphate) from glycolysis is used by the cytosolic enzyme glycerol-3-phosphate dehydrogenase [NAD(+)] to synthesize sn-glycerol 3-phosphate. Second, the mitochondrial outer membrane enzyme glycerol-3-phosphate acyltransferase esterifies an acyl-group to the sn-1 position of sn-glycerol 3-phosphate to form 1-acyl-sn-glycerol 3-phosphate (lysophosphatidic acid or LPA). Third, the enzyme 1-acyl-sn-glycerol-3-phosphate acyltransferase converts LPA into phosphatidic acid (PA or 1,2-diacyl-sn-glycerol 3-phosphate) by esterifying an acyl-group to the sn-2 position of the glycerol backbone. PA is then transferred to the inner mitochondrial membrane to continue cardiolipin synthesis. Fourth, magnesium-dependent phosphatidate cytidylyltransferase catalyzes the conversion of PA into CDP-diacylglycerol. Fifth, CDP-diacylglycerol--glycerol-3-phosphate 3-phosphatidyltransferase synthesizes phosphatidylglycerophosphate (PGP). Sixth, phosphatidylglycerophosphatase and protein-tyrosine phosphatase dephosphorylates PGP to form phosphatidylglycerol (PG). Last, cardiolipin synthase catalyzes the synthesis of cardiolipin by transferring a phosphatidyl group from a second CDP-diacylglycerol to PG. It requires a divalent metal cation cofactor. Newly synthesized cardiolipins undergo remodeling, a process carried out by the enzyme tafazzin. A mutated tafazzin gene disrupts this post-synthetic remodeling and causes Barth syndrome (BTHS), an X-linked human disease (PMID: 16973164). BTHS patients seem to lack acyl specificity and consequently, many potential cardiolipin species can exist (PMID: 16226238).

Proteins
Phosphatidate cytidylyltransferase 2 (CDS2, O95674); Cardiolipin synthase (CRLS1, Q9UJA2); CDP-diacylglycerol--glycerol-3-phosphate 3-phosphatidyltransferase, mitochondrial (PGS1, Q32NB8); Glycerol-3-phosphate acyltransferase 1, mitochondrial (GPAM, Q9HCL2); Glycerol-3-phosphate dehydrogenase [NAD(+)], cytoplasmic (GPD1, P21695); Phosphatidylglycerophosphatase and protein-tyrosine phosphatase 1 (PTPMT1, Q8WUK0); 1-acyl-sn-glycerol-3-phosphate acyltransferase epsilon (AGPAT5, Q9NUQ2)

Metabolites
Anteisotridecanoyl-CoA; CDP-DG(a-13:0/i-24:0); CDP-DG(a-21:0/a-25:0); CL(a-13:0/i-24:0/a-21:0/a-25:0); Coenzyme A; Cytidine monophosphate; Cytidine triphosphate; Dihydroxyacetone phosphate; Glycerol 3-phosphate; Hydrogen Ion; Isotetracosanoyl-CoA; LPA(a-13:0/0:0); NAD; NADH; PA(a-13:0/i-24:0); PG(a-13:0/i-24:0); PGP(a-13:0/i-24:0); Phosphate; Pyrophosphate; Water

Reactions
1. NADH + Dihydroxyacetone phosphate + Hydrogen Ion => NAD + Glycerol 3-phosphate; catalysed by Glycerol-3-phosphate dehydrogenase [NAD(+)], cytoplasmic (GPD1)
2. Anteisotridecanoyl-CoA + Glycerol 3-phosphate => Coenzyme A + LPA(a-13:0/0:0); catalysed by Glycerol-3-phosphate acyltransferase 1, mitochondrial (GPAM)
3. Isotetracosanoyl-CoA + LPA(a-13:0/0:0) => Coenzyme A + PA(a-13:0/i-24:0); catalysed by 1-acyl-sn-glycerol-3-phosphate acyltransferase epsilon (AGPAT5)
4. PA(a-13:0/i-24:0) + Cytidine triphosphate => CDP-DG(a-13:0/i-24:0) + Pyrophosphate; catalysed by Phosphatidate cytidylyltransferase 2 (CDS2); EC 2.7.7.41
5. CDP-DG(a-13:0/i-24:0) + Glycerol 3-phosphate => Cytidine monophosphate + PGP(a-13:0/i-24:0); catalysed by CDP-diacylglycerol--glycerol-3-phosphate 3-phosphatidyltransferase, mitochondrial (PGS1); EC 2.7.8.5
6. Water + PGP(a-13:0/i-24:0) => PG(a-13:0/i-24:0) + Phosphate; catalysed by Phosphatidylglycerophosphatase and protein-tyrosine phosphatase 1 (PTPMT1)
7. CDP-DG(a-21:0/a-25:0) + PG(a-13:0/i-24:0) => Cytidine monophosphate + CL(a-13:0/i-24:0/a-21:0/a-25:0); catalysed by Cardiolipin synthase (CRLS1)

Linked pathways
Glycolysis via Dihydroxyacetone phosphate

References
PMID 16678169, PMID 21173190, PMID 22409430, PMID 18238778, PMID 16460752, PMID 24549054, PMID 7772607, PMID 14702039, PMID 17974005